# Cardiolipin Biosynthesis CL(18:2(9Z,12Z)/16:0/20:3(11Z,14Z,17Z)/20:4(5Z,8Z,11Z,14Z)) (SMP0656767)

Organism: Rattus norvegicus
Category: Metabolite Pathway / Metabolic
Propagated by homology from SMP02

## Summary
Cardiolipin (CL) is an important component of the inner mitochondrial membrane where it constitutes about 20% of the total lipid composition. It is essential for the optimal function of numerous enzymes that are involved in mitochondrial energy metabolism (Wikipedia). Cardiolipin biosynthesis occurs mainly in the mitochondria, but there also exists an alternative synthesis route for CDP-diacylglycerol that takes place in the endoplasmic reticulum. This second route may supplement this pathway. All membrane-localized enzymes are coloured dark green in the image. First, dihydroxyacetone phosphate (or glycerone phosphate) from glycolysis is used by the cytosolic enzyme glycerol-3-phosphate dehydrogenase [NAD(+)] to synthesize sn-glycerol 3-phosphate. Second, the mitochondrial outer membrane enzyme glycerol-3-phosphate acyltransferase esterifies an acyl-group to the sn-1 position of sn-glycerol 3-phosphate to form 1-acyl-sn-glycerol 3-phosphate (lysophosphatidic acid or LPA). Third, the enzyme 1-acyl-sn-glycerol-3-phosphate acyltransferase converts LPA into phosphatidic acid (PA or 1,2-diacyl-sn-glycerol 3-phosphate) by esterifying an acyl-group to the sn-2 position of the glycerol backbone. PA is then transferred to the inner mitochondrial membrane to continue cardiolipin synthesis. Fourth, magnesium-dependent phosphatidate cytidylyltransferase catalyzes the conversion of PA into CDP-diacylglycerol. Fifth, CDP-diacylglycerol--glycerol-3-phosphate 3-phosphatidyltransferase synthesizes phosphatidylglycerophosphate (PGP). Sixth, phosphatidylglycerophosphatase and protein-tyrosine phosphatase dephosphorylates PGP to form phosphatidylglycerol (PG). Last, cardiolipin synthase catalyzes the synthesis of cardiolipin by transferring a phosphatidyl group from a second CDP-diacylglycerol to PG. It requires a divalent metal cation cofactor.

## References
PMID 15057822, PMID 22673903, PMID 15489334, PMID 15632090